# Biosynthesis of secondary metabolites - Methanosarcina thermophila TM-1 (part 2 of 2)
KEGG pathway mthr01110
Organism: Methanosarcina thermophila TM-1 (Prokaryotes > Archaea > Methanobacteriota > Methanosarcina)
Projected from a reference pathway through KEGG orthologs, so not all of it need apply to this organism.

## Further reactions
  trans,trans-Farnesyl diphosphate <=> all-trans-Octaprenyl diphosphate. trans,trans-Farnesyl diphosphate + 5 Isopentenyl diphosphate <=> all-trans-Octaprenyl diphosphate + 5 Diphosphate (R09248, EC 2.5.1.90). Catalysed by octaprenyl-diphosphate synthase: MSTHT_2268.
  Acetate <=> Acetyl-CoA. ATP + Acetate + CoA <=> AMP + Diphosphate + Acetyl-CoA (R00235, EC 6.2.1.1). Catalysed by acetyl-CoA synthetase: MSTHT_0827.
  Malonyl-CoA <=> Dodecanoyl-[acyl-carrier protein]. Malonyl-CoA + Acetyl-CoA <=> Dodecanoyl-[acyl-carrier protein] (R11671). Catalysed by 3-oxoacyl-[acyl-carrier protein] reductase: MSTHT_0258.
  L-Aspartate <=> Oxaloacetate. L-Aspartate + 2-Oxoglutarate <=> Oxaloacetate + L-Glutamate (R00355, EC 2.6.1.1). Catalysed by aspartate aminotransferase: MSTHT_0027, MSTHT_0837.
  Glycerone phosphate <=> sn-Glycerol 1-phosphate. sn-Glycerol 1-phosphate + NAD+ <=> Glycerone phosphate + NADH + H+ (R05679, EC 1.1.1.261). Catalysed by glycerol-1-phosphate dehydrogenase [NAD(P)+]: MSTHT_2426.
  sn-Glycerol 1-phosphate <=> 3-(O-Geranylgeranyl)-sn-glycerol 1-phosphate. Geranylgeranyl diphosphate + sn-Glycerol 1-phosphate <=> Diphosphate + 3-(O-Geranylgeranyl)-sn-glycerol 1-phosphate (R04158, EC 2.5.1.41). Catalysed by phosphoglycerol geranylgeranyltransferase: MSTHT_1546.
  3-(O-Geranylgeranyl)-sn-glycerol 1-phosphate <=> 2,3-Bis-(O-geranylgeranyl)-sn-glycerol 1-phosphate. Geranylgeranyl diphosphate + 3-(O-Geranylgeranyl)-sn-glycerol 1-phosphate <=> Diphosphate + 2,3-Bis-(O-geranylgeranyl)-sn-glycerol 1-phosphate (R04520, EC 2.5.1.42). Catalysed by geranylgeranylglycerol-phosphate geranylgeranyltransferase: MSTHT_1331.
  2,3-Bis-(O-geranylgeranyl)-sn-glycerol 1-phosphate <=> CDP-2,3-bis-(O-geranylgeranyl)-sn-glycerol. CTP + 2,3-Bis-(O-geranylgeranyl)-sn-glycerol 1-phosphate <=> Diphosphate + CDP-2,3-bis-(O-geranylgeranyl)-sn-glycerol (R08966, EC 2.7.7.67). Catalysed by CDP-2,3-bis-(O-geranylgeranyl)-sn-glycerol synthase: MSTHT_0110.
  CDP-2,3-bis-(O-geranylgeranyl)-sn-glycerol <=> 2,3-Bis-(O-geranylgeranyl)-sn-glycero-1-phospho-L-serine. CDP-2,3-bis-(O-geranylgeranyl)-sn-glycerol + L-Serine <=> CMP + 2,3-Bis-(O-geranylgeranyl)-sn-glycero-1-phospho-L-serine (R10255, EC 2.7.8.38). Catalysed by archaetidylserine synthase: MSTHT_1900.
  2,3-Bis-(O-geranylgeranyl)-sn-glycerol 1-phosphate <=> 2,3-Bis-(O-phytanyl)-sn-glycerol 1-phosphate. 2,3-Bis-(O-phytanyl)-sn-glycerol 1-phosphate + 8 NAD+ <=> 2,3-Bis-(O-geranylgeranyl)-sn-glycerol 1-phosphate + 8 NADH + 8 H+ (R10325, EC 1.3.1.101). Catalysed by digeranylgeranylglycerophospholipid reductase: MSTHT_0217, MSTHT_0358, MSTHT_1727, MSTHT_2311.
  2,3-Bis-(O-geranylgeranyl)-sn-glycerol 1-phosphate <=> 2,3-Bis-(O-phytanyl)-sn-glycerol 1-phosphate. 2,3-Bis-(O-phytanyl)-sn-glycerol 1-phosphate + 8 NADP+ <=> 2,3-Bis-(O-geranylgeranyl)-sn-glycerol 1-phosphate + 8 NADPH + 8 H+ (R10326, EC 1.3.1.101). Catalysed by digeranylgeranylglycerophospholipid reductase: MSTHT_0217, MSTHT_0358, MSTHT_1727, MSTHT_2311.
  2,3-Bis-(O-geranylgeranyl)-sn-glycerol 1-phosphate <=> 2,3-Bis-(O-phytanyl)-sn-glycerol 1-phosphate. 2,3-Bis-(O-phytanyl)-sn-glycerol 1-phosphate + Acceptor <=> 2,3-Bis-(O-geranylgeranyl)-sn-glycerol 1-phosphate + Reduced acceptor (R10331, EC 1.3.7.11). Catalysed by digeranylgeranylglycerophospholipid reductase: MSTHT_0217, MSTHT_0358, MSTHT_1727, MSTHT_2311.
  Glycerone phosphate <=> sn-Glycerol 1-phosphate. sn-Glycerol 1-phosphate + NADP+ <=> Glycerone phosphate + NADPH + H+ (R05680, EC 1.1.1.261). Catalysed by glycerol-1-phosphate dehydrogenase [NAD(P)+]: MSTHT_2426.
  Pyruvate <=> Phosphoenolpyruvate. ATP + Pyruvate + H2O <=> AMP + Phosphoenolpyruvate + Orthophosphate (R00199, EC 2.7.9.2). Catalysed by pyruvate, water dikinase: MSTHT_0184.
  Pyruvate <=> Phosphoenolpyruvate. ATP + Pyruvate <=> ADP + Phosphoenolpyruvate (R00200, EC 2.7.1.40). Catalysed by pyruvate kinase: MSTHT_2314.
  Pyruvate <=> Acetyl-CoA. 2 Reduced ferredoxin + Acetyl-CoA + CO2 + 2 H+ <=> 2 Oxidized ferredoxin + Pyruvate + CoA (R01196, EC 1.2.7.1, 1.2.7.11). Catalysed by pyruvate ferredoxin oxidoreductase alpha subunit: MSTHT_1843; pyruvate ferredoxin oxidoreductase beta subunit: MSTHT_0761, MSTHT_1842; pyruvate ferredoxin oxidoreductase delta subunit: MSTHT_1844; pyruvate ferredoxin oxidoreductase gamma subunit: MSTHT_1845; 2-oxoglutarate/2-oxoacid ferredoxin oxidoreductase subunit alpha: MSTHT_2526; 2-oxoglutarate/2-oxoacid ferredoxin oxidoreductase subunit beta: MSTHT_2525.
  4-Coumarate <=> 4-Hydroxystyrene. 4-Coumarate <=> 4-Hydroxystyrene + CO2 (R02952, EC 4.1.1.102). Catalysed by flavin prenyltransferase: MSTHT_1407.
  Sinapyl alcohol <=> Syringyl lignin (R03919, EC 1.11.1.21). Catalysed by catalase-peroxidase: MSTHT_1792.
  L-Tyrosine <=> 3-(4-Hydroxyphenyl)pyruvate. L-Tyrosine + 2-Oxoglutarate <=> 3-(4-Hydroxyphenyl)pyruvate + L-Glutamate (R00734, EC 2.6.1.1, 2.6.1.9). Catalysed by aspartate aminotransferase: MSTHT_0027, MSTHT_0837; histidinol-phosphate aminotransferase: MSTHT_1902.
  L-Tyrosine <=> Tyramine. L-Tyrosine <=> Tyramine + CO2 (R00736, EC 4.1.1.25). Catalysed by tyrosine decarboxylase / aspartate 1-decarboxylase: MSTHT_1822.
  Coniferyl alcohol <=> Guaiacyl lignin (R02596, EC 1.11.1.21). Catalysed by catalase-peroxidase: MSTHT_1792.
  4-Coumaryl alcohol <=> p-Hydroxyphenyl lignin (R04007, EC 1.11.1.21). Catalysed by catalase-peroxidase: MSTHT_1792.
  Menaquinone <=> Menaquinol. Menaquinone + H+ + NADH <=> Menaquinol + NAD+ (R02964, EC 1.6.5.2). Catalysed by NAD(P)H dehydrogenase (quinone): MSTHT_1999; NAD(P)H dehydrogenase (quinone): MSTHT_2482.
  Phylloquinol <=> Phylloquinone. Phylloquinone + NADH + H+ <=> Phylloquinol + NAD+ (R03816, EC 1.6.5.2). Catalysed by NAD(P)H dehydrogenase (quinone): MSTHT_1999; NAD(P)H dehydrogenase (quinone): MSTHT_2482.
  2-Oxoglutarate <=> (R)-2-Hydroxybutane-1,2,4-tricarboxylate. Acetyl-CoA + H2O + 2-Oxoglutarate <=> (R)-2-Hydroxybutane-1,2,4-tricarboxylate + CoA (R00271, EC 2.3.3.14). Catalysed by methanogen homocitrate synthase: MSTHT_0432.
  (R)-2-Hydroxybutane-1,2,4-tricarboxylate <=> (Z)-But-1-ene-1,2,4-tricarboxylate. (R)-2-Hydroxybutane-1,2,4-tricarboxylate <=> (Z)-But-1-ene-1,2,4-tricarboxylate + H2O (R03444, EC 4.2.1.114). Catalysed by methanogen homoaconitase large subunit: MSTHT_2523; methanogen homoaconitase small subunit: MSTHT_2374.
  2-Oxoglutarate <=> Succinyl-CoA. 2 Reduced ferredoxin + Succinyl-CoA + CO2 + 2 H+ <=> 2 Oxidized ferredoxin + 2-Oxoglutarate + CoA (R01197, EC 1.2.7.11, 1.2.7.3). Catalysed by 2-oxoglutarate/2-oxoacid ferredoxin oxidoreductase subunit alpha: MSTHT_2526; 2-oxoglutarate/2-oxoacid ferredoxin oxidoreductase subunit beta: MSTHT_2525.
  L-Glutamate <=> 2-Oxoglutarate. 2 L-Glutamate + NADP+ <=> L-Glutamine + 2-Oxoglutarate + NADPH + H+ (R00114, EC 1.4.1.13). Catalysed by glutamate synthase (NADPH) small chain: MSTHT_2360.
  L-Glutamate <=> L-Glutamyl 5-phosphate. ATP + L-Glutamate <=> ADP + L-Glutamyl 5-phosphate (R00239, EC 2.7.2.11). Catalysed by glutamate 5-kinase: MSTHT_1437.
  L-Glutamate <=> N-Acetyl-L-glutamate. Acetyl-CoA + L-Glutamate <=> CoA + N-Acetyl-L-glutamate (R00259, EC 2.3.1.1). Catalysed by amino-acid N-acetyltransferase: MSTHT_1617, MSTHT_2046; glutamate N-acetyltransferase / amino-acid N-acetyltransferase: MSTHT_1056.
  N-Acetyl-L-glutamate <=> N-Acetyl-L-glutamate 5-phosphate. ATP + N-Acetyl-L-glutamate <=> ADP + N-Acetyl-L-glutamate 5-phosphate (R02649, EC 2.7.2.8). Catalysed by acetylglutamate kinase: MSTHT_1660.
  Uroporphyrinogen I <=> Coproporphyrinogen I. Uroporphyrinogen I <=> Coproporphyrinogen I + 4 CO2 (R04972, EC 4.1.1.37). Catalysed by uroporphyrinogen decarboxylase: MSTHT_1264.
  Protoporphyrin <=> Magnesium protoporphyrin. ATP + Protoporphyrin + Magnesium cation + H2O <=> ADP + Orthophosphate + Magnesium protoporphyrin + 2 H+ (R03877, EC 6.6.1.1). Catalysed by magnesium chelatase subunit D: MSTHT_1248.
  3-Phospho-D-glycerate <=> 3-Phospho-D-glyceroyl phosphate. ATP + 3-Phospho-D-glycerate <=> ADP + 3-Phospho-D-glyceroyl phosphate (R01512, EC 2.7.2.3). Catalysed by phosphoglycerate kinase: MSTHT_1044.
  3-Phospho-D-glycerate <=> 3-Phosphonooxypyruvate. 3-Phospho-D-glycerate + NAD+ <=> 3-Phosphonooxypyruvate + NADH + H+ (R01513, EC 1.1.1.95). Catalysed by D-3-phosphoglycerate dehydrogenase / 2-oxoglutarate reductase: MSTHT_2107.
  L-Serine <=> O-Phospho-L-serine. O-Phospho-L-serine + H2O <=> L-Serine + Orthophosphate (R00582, EC 3.1.3.3). Catalysed by phosphoserine phosphatase: MSTHT_1724.
  2-(2'-Methylthio)ethylmalic acid <=> 3-(2'-Methylthio)ethylmalic acid (R08620, EC 4.2.1.170). Catalysed by 3-isopropylmalate/(R)-2-methylmalate dehydratase large subunit: MSTHT_0832.
  2-Oxo-5-methylthiopentanoic acid <=> Homomethionine. 2-Oxo-5-methylthiopentanoic acid + L-Amino acid <=> Homomethionine + 2-Oxo acid (R08622, EC 2.6.1.-). Catalysed by branched-chain amino acid aminotransferase: MSTHT_1624.
  L-Homocysteine <=> L-Methionine. 5-Methyltetrahydropteroyltri-L-glutamate + L-Homocysteine <=> Tetrahydropteroyltri-L-glutamate + L-Methionine (R04405, EC 2.1.1.14). Catalysed by 5-methyltetrahydropteroyltriglutamate--homocysteine methyltransferase: MSTHT_0423, MSTHT_1853, MSTHT_1854.
  2-Phospho-D-glycerate <=> Phosphoenolpyruvate. 2-Phospho-D-glycerate <=> Phosphoenolpyruvate + H2O (R00658, EC 4.2.1.11). Catalysed by enolase 1/2/3: MSTHT_0522.
  2-Phospho-D-glycerate <=> 3-Phospho-D-glycerate (R01518, EC 5.4.2.11, 5.4.2.12). Catalysed by 2,3-bisphosphoglycerate-dependent phosphoglycerate mutase: MSTHT_0666; 2,3-bisphosphoglycerate-independent phosphoglycerate mutase: MSTHT_1514; 2,3-bisphosphoglycerate-independent phosphoglycerate mutase: MSTHT_1913.
  Ammonia <=> L-Glutamine. L-Glutamine + H2O <=> L-Glutamate + Ammonia (R00256, EC 3.5.1.2, 6.3.5.5). Catalysed by carbamoyl-phosphate synthase large subunit: MSTHT_0387; carbamoyl-phosphate synthase small subunit: MSTHT_0386; phosphoribosylformylglycinamidine synthase subunit PurQ / glutaminase: MSTHT_0822.
  L-Proline <=> (S)-1-Pyrroline-5-carboxylate. L-Proline + NAD+ <=> (S)-1-Pyrroline-5-carboxylate + NADH + H+ (R01248, EC 1.5.1.2). Catalysed by pyrroline-5-carboxylate reductase: MSTHT_1436.
  L-Proline <=> (S)-1-Pyrroline-5-carboxylate. L-Proline + NADP+ <=> (S)-1-Pyrroline-5-carboxylate + NADPH + H+ (R01251, EC 1.5.1.2). Catalysed by pyrroline-5-carboxylate reductase: MSTHT_1436.
  ADP <=> ATP. ATP + H2O <=> ADP + Orthophosphate (R00086, EC 3.6.1.15). Catalysed by nucleoside-triphosphatase: MSTHT_0655.
  Phosphatidylserine <=> Phosphatidylethanolamine. Phosphatidylserine <=> Phosphatidylethanolamine + CO2 (R02055, EC 4.1.1.65). Catalysed by phosphatidylserine decarboxylase: MSTHT_1899.
  ADP <=> ATP. ATP + NDP <=> ADP + Nucleoside triphosphate (R00331, EC 2.7.4.6). Catalysed by nucleoside-diphosphate kinase: MSTHT_0877.
  L-Glutamate 5-semialdehyde <=> L-Glutamyl 5-phosphate. L-Glutamate 5-semialdehyde + Orthophosphate + NADP+ <=> L-Glutamyl 5-phosphate + NADPH + H+ (R03313, EC 1.2.1.41). Catalysed by glutamate-5-semialdehyde dehydrogenase: MSTHT_1438.
  N-Acetyl-L-glutamate 5-semialdehyde <=> N-Acetyl-L-glutamate 5-phosphate. N-Acetyl-L-glutamate 5-semialdehyde + Orthophosphate + NADP+ <=> N-Acetyl-L-glutamate 5-phosphate + NADPH + H+ (R03443, EC 1.2.1.38). Catalysed by N-acetyl-gamma-glutamyl-phosphate reductase: MSTHT_1054.
  L-Ornithine <=> Putrescine. L-Ornithine <=> Putrescine + CO2 (R00670, EC 4.1.1.17). Catalysed by ornithine decarboxylase: MSTHT_0679.
  D-Fructose 1,6-bisphosphate <=> Glycerone phosphate + D-Glyceraldehyde 3-phosphate (R01068, EC 4.1.2.13). Catalysed by fructose-bisphosphate aldolase / 6-deoxy-5-ketofructose 1-phosphate synthase: MSTHT_2315; fructose-bisphosphate aldolase / 2-amino-3,7-dideoxy-D-threo-hept-6-ulosonate synthase: MSTHT_1780, MSTHT_2145.
  D-Glyceraldehyde 3-phosphate <=> Glycerone phosphate (R01015, EC 5.3.1.1). Catalysed by triosephosphate isomerase (TIM): MSTHT_1786.
  D-Glyceraldehyde 3-phosphate <=> 3-Phospho-D-glyceroyl phosphate. D-Glyceraldehyde 3-phosphate + Orthophosphate + NAD+ <=> 3-Phospho-D-glyceroyl phosphate + NADH + H+ (R01061, EC 1.2.1.59). Catalysed by glyceraldehyde-3-phosphate dehydrogenase (NAD(P)+) (phosphorylating): MSTHT_0429.
  D-Glyceraldehyde 3-phosphate <=> 3-Phospho-D-glyceroyl phosphate. D-Glyceraldehyde 3-phosphate + Orthophosphate + NADP+ <=> 3-Phospho-D-glyceroyl phosphate + NADPH + H+ (R01063, EC 1.2.1.59). Catalysed by glyceraldehyde-3-phosphate dehydrogenase (NAD(P)+) (phosphorylating): MSTHT_0429.
  D-Ribose 5-phosphate <=> 5-Phospho-alpha-D-ribose 1-diphosphate. ATP + D-Ribose 5-phosphate <=> AMP + 5-Phospho-alpha-D-ribose 1-diphosphate (R01049, EC 2.7.6.1). Catalysed by ribose-phosphate pyrophosphokinase: MSTHT_2464.
  D-Ribose 5-phosphate <=> D-Ribulose 5-phosphate (R01056, EC 5.3.1.6). Catalysed by ribose 5-phosphate isomerase A: MSTHT_0767.
  D-Fructose 6-phosphate <=> D-Fructose 1,6-bisphosphate. D-Fructose 1,6-bisphosphate + H2O <=> D-Fructose 6-phosphate + Orthophosphate (R00762, EC 3.1.3.11). Catalysed by fructose-1,6-bisphosphatase II: MSTHT_1109.
  D-Fructose 1,6-bisphosphate <=> 6-Deoxy-5-ketofructose 1-phosphate. Methylglyoxal + D-Fructose 1,6-bisphosphate <=> D-Glyceraldehyde 3-phosphate + 6-Deoxy-5-ketofructose 1-phosphate (R10049, EC 2.2.1.11). Catalysed by fructose-bisphosphate aldolase / 6-deoxy-5-ketofructose 1-phosphate synthase: MSTHT_2315.
  L-Aspartate 4-semialdehyde + 6-Deoxy-5-ketofructose 1-phosphate <=> 2-Amino-3,7-dideoxy-D-threo-hept-6-ulosonic acid. L-Aspartate 4-semialdehyde + 6-Deoxy-5-ketofructose 1-phosphate <=> 2-Amino-3,7-dideoxy-D-threo-hept-6-ulosonic acid + Hydroxypyruvaldehyde phosphate (R08568, EC 2.2.1.10). Catalysed by fructose-bisphosphate aldolase / 2-amino-3,7-dideoxy-D-threo-hept-6-ulosonate synthase: MSTHT_1780, MSTHT_2145.
  2-Amino-3,7-dideoxy-D-threo-hept-6-ulosonic acid <=> 3-Dehydroquinate. 2-Amino-3,7-dideoxy-D-threo-hept-6-ulosonic acid + H2O + NAD+ <=> 3-Dehydroquinate + Ammonia + NADH + H+ (R08569, EC 1.4.1.24). Catalysed by 3-dehydroquinate synthase II: MSTHT_1781.
  D-Fructose 6-phosphate <=> D-Fructose 1,6-bisphosphate. ADP + D-Fructose 6-phosphate <=> AMP + D-Fructose 1,6-bisphosphate (R05805, EC 2.7.1.146). Catalysed by ADP-dependent phosphofructokinase/glucokinase: MSTHT_1057, MSTHT_1058.
  Sirohydrochlorin <=> Nickel-sirohydrochlorin. Sirohydrochlorin + Nickel(2+) <=> Nickel-sirohydrochlorin + 2 H+ (R11626, EC 4.99.1.11). Catalysed by sirohydrochlorin cobalto/nickelchelatase: MSTHT_2448.
  Nickel-sirohydrochlorin <=> Nickel-sirohydrochlorin a,c-diamide. Nickel-sirohydrochlorin + 2 ATP + 2 L-Glutamine + 2 H2O <=> Nickel-sirohydrochlorin a,c-diamide + 2 ADP + 2 L-Glutamate + 2 Orthophosphate (R11627, EC 6.3.5.12). Catalysed by Ni-sirohydrochlorin a,c-diamide synthase: MSTHT_2452.
  Nickel-sirohydrochlorin a,c-diamide <=> 15,17(3)-Seco-F430-17(3)-acid. ATP + Nickel-sirohydrochlorin a,c-diamide + 3 Reduced acceptor + H2O <=> ADP + Orthophosphate + 15,17(3)-Seco-F430-17(3)-acid + 3 Acceptor (R11628, EC 6.3.3.7). Catalysed by Ni-sirohydrochlorin a,c-diamide reductive cyclase subunit CfbC: MSTHT_2451; Ni-sirohydrochlorin a,c-diamide reductive cyclase subunit CfbD: MSTHT_2450.
  15,17(3)-Seco-F430-17(3)-acid <=> Coenzyme F430. 15,17(3)-Seco-F430-17(3)-acid + ATP <=> Coenzyme F430 + ADP + Orthophosphate (R11629, EC 6.4.1.9). Catalysed by coenzyme F430 synthetase: MSTHT_2449.
  Indole <=> L-Tryptophan. L-Serine + Indole <=> L-Tryptophan + H2O (R00674, EC 4.2.1.20). Catalysed by tryptophan synthase alpha chain: MSTHT_0511; tryptophan synthase beta chain: MSTHT_0512; tryptophan synthase beta chain: MSTHT_1097.
  L-Arginine <=> Agmatine. L-Arginine <=> Agmatine + CO2 (R00566, EC 4.1.1.19). Catalysed by arginine decarboxylase: MSTHT_0276.
  Agmatine <=> Putrescine. Agmatine + H2O <=> Putrescine + Urea (R01157, EC 3.5.3.11). Catalysed by agmatinase: MSTHT_1535.
  Prephenate <=> 3-(4-Hydroxyphenyl)pyruvate. Prephenate + NAD+ <=> 3-(4-Hydroxyphenyl)pyruvate + CO2 + NADH + H+ (R01728, EC 1.3.1.12). Catalysed by prephenate dehydrogenase: MSTHT_1784.
  Isocitrate <=> 2-Oxoglutarate. Isocitrate + NAD+ <=> 2-Oxoglutarate + CO2 + NADH + H+ (R00709, EC 1.1.1.41). Catalysed by isocitrate dehydrogenase (NAD+): MSTHT_1588.
  (S)-Malate <=> Fumarate. (S)-Malate <=> Fumarate + H2O (R01082, EC 4.2.1.2). Catalysed by fumarate hydratase subunit alpha: MSTHT_0552; fumarate hydratase subunit beta: MSTHT_0553; fumarate hydratase, class II: MSTHT_0864.
  D-Glucose 1-phosphate <=> alpha-D-Glucose 6-phosphate (R00959, EC 5.4.2.2). Catalysed by phosphomannomutase / phosphoglucomutase: MSTHT_2044.
  alpha-D-Glucose 6-phosphate <=> beta-D-Glucose 6-phosphate (R02739, EC 5.3.1.9). Catalysed by glucose-6-phosphate isomerase, archaeal: MSTHT_1169, MSTHT_1281.
  alpha-D-Glucose 6-phosphate <=> beta-D-Fructose 6-phosphate (R02740, EC 5.3.1.9). Catalysed by glucose-6-phosphate isomerase, archaeal: MSTHT_1169, MSTHT_1281.
  alpha-D-Glucose 6-phosphate <=> D-Fructose 6-phosphate (R13199, EC 5.3.1.9). Catalysed by glucose-6-phosphate isomerase, archaeal: MSTHT_1169, MSTHT_1281.
  D-Glucose 1-phosphate <=> D-Glucose 6-phosphate (R08639, EC 5.4.2.2). Catalysed by phosphomannomutase / phosphoglucomutase: MSTHT_2044.
  D-Glucose 6-phosphate <=> D-Fructose 6-phosphate (R00771, EC 5.3.1.9). Catalysed by glucose-6-phosphate isomerase, archaeal: MSTHT_1169, MSTHT_1281.
  D-Glucose 6-phosphate <=> 1D-myo-Inositol 3-phosphate (R07324, EC 5.5.1.4). Catalysed by myo-inositol-1-phosphate synthase: MSTHT_1870.
  1D-myo-Inositol 3-phosphate <=> myo-Inositol. 1D-myo-Inositol 3-phosphate + H2O <=> myo-Inositol + Orthophosphate (R01187, EC 3.1.3.25). Catalysed by myo-inositol-1(or 4)-monophosphatase: MSTHT_0430.
  Starch <=> D-Glucose 1-phosphate. Starch + Orthophosphate <=> Amylose + D-Glucose 1-phosphate (R02111, EC 2.4.1.1). Catalysed by glycogen phosphorylase: MSTHT_0572.
  Starch <=> Maltose + Dextrin. Starch <=> Dextrin + Maltose (R02112, EC 3.2.1.1). Catalysed by alpha-amylase: MSTHT_1482; alpha-amylase: MSTHT_1483.
  Maltodextrin <=> Maltose. Maltodextrin + H2O <=> Maltose (R11262, EC 3.2.1.1). Catalysed by alpha-amylase: MSTHT_1482; alpha-amylase: MSTHT_1483.
  L-Homoserine <=> O-Succinyl-L-homoserine. Succinyl-CoA + L-Homoserine <=> CoA + O-Succinyl-L-homoserine (R01777, EC 2.3.1.46). Catalysed by homoserine O-acetyltransferase/O-succinyltransferase: MSTHT_0345.
  Succinate <=> Fumarate. Quinone + Succinate <=> Hydroquinone + Fumarate (R02164, EC 1.3.5.1). Catalysed by succinate dehydrogenase flavoprotein subunit: MSTHT_0862; succinate dehydrogenase iron-sulfur subunit: MSTHT_0863.
  Succinate <=> Fumarate. Fumarate + Coenzyme M + Coenzyme B <=> Succinate + Coenzyme M 7-mercaptoheptanoylthreonine-phosphate heterodisulfide (R10660, EC 1.3.4.1). Catalysed by fumarate reductase (CoM/CoB) subunit B: MSTHT_1799.
  AMP <=> ADP. ATP + AMP <=> 2 ADP (R00127, EC 2.7.4.3). Catalysed by adenylate kinase: MSTHT_1141; adenylate kinase: MSTHT_2391.
  IMP <=> 1-(5'-Phosphoribosyl)-5-formamido-4-imidazolecarboxamide. IMP + H2O <=> 1-(5'-Phosphoribosyl)-5-formamido-4-imidazolecarboxamide (R01127, EC 3.5.4.10). Catalysed by phosphoribosylaminoimidazolecarboxamide formyltransferase / IMP cyclohydrolase: MSTHT_1504.
  Xanthosine 5'-phosphate <=> Xanthosine. Xanthosine 5'-phosphate + H2O <=> Xanthosine + Orthophosphate (R02719, EC 3.1.3.5). Catalysed by 5'/3'-nucleotidase: MSTHT_1889.
  L-Asparagine <=> L-Aspartate. ATP + L-Aspartate + L-Glutamine + H2O <=> AMP + Diphosphate + L-Asparagine + L-Glutamate (R00578, EC 6.3.5.4). Catalysed by asparagine synthase (glutamine-hydrolysing): MSTHT_0157.
  5-Phosphoribosylamine <=> 5-Phospho-alpha-D-ribose 1-diphosphate. 5-Phosphoribosylamine + Diphosphate + L-Glutamate <=> L-Glutamine + 5-Phospho-alpha-D-ribose 1-diphosphate + H2O (R01072, EC 2.4.2.14). Catalysed by amidophosphoribosyltransferase: MSTHT_1100.
  L-Leucine <=> 4-Methyl-2-oxopentanoate. L-Leucine + 2-Oxoglutarate <=> 4-Methyl-2-oxopentanoate + L-Glutamate (R01090, EC 2.6.1.42). Catalysed by branched-chain amino acid aminotransferase: MSTHT_1624.
  beta-D-Glucose <=> beta-D-Glucose 6-phosphate. beta-D-Glucose + ADP <=> beta-D-Glucose 6-phosphate + AMP (R09086, EC 2.7.1.147). Catalysed by ADP-dependent phosphofructokinase/glucokinase: MSTHT_1057, MSTHT_1058.
  Homoisocitrate <=> 2-Oxoadipate. Homoisocitrate + NAD+ <=> 2-Oxoadipate + CO2 + NADH + H+ (R01934, EC 1.1.1.87). Catalysed by methanogen homoisocitrate dehydrogenase: MSTHT_2378.
  N-Acetylornithine <=> N-Acetyl-L-glutamate 5-semialdehyde. N-Acetylornithine + 2-Oxoglutarate <=> N-Acetyl-L-glutamate 5-semialdehyde + L-Glutamate (R02283, EC 2.6.1.11). Catalysed by acetylornithine/N-succinyldiaminopimelate aminotransferase: MSTHT_1903.
  5-Phosphoribosylamine <=> 5'-Phosphoribosylglycinamide. ATP + 5-Phosphoribosylamine + Glycine <=> ADP + Orthophosphate + 5'-Phosphoribosylglycinamide (R04144, EC 6.3.4.13). Catalysed by phosphoribosylamine---glycine ligase: MSTHT_0107.
  5'-Phosphoribosylglycinamide <=> 5'-Phosphoribosyl-N-formylglycinamide. 10-Formyltetrahydrofolate + 5'-Phosphoribosylglycinamide <=> Tetrahydrofolate + 5'-Phosphoribosyl-N-formylglycinamide (R04325, EC 2.1.2.2). Catalysed by phosphoribosylglycinamide formyltransferase 1: MSTHT_1081.
  5'-Phosphoribosyl-N-formylglycinamide <=> 2-(Formamido)-N1-(5'-phosphoribosyl)acetamidine. ATP + 5'-Phosphoribosyl-N-formylglycinamide + L-Glutamine + H2O <=> ADP + Orthophosphate + 2-(Formamido)-N1-(5'-phosphoribosyl)acetamidine + L-Glutamate (R04463, EC 6.3.5.3). Catalysed by phosphoribosylformylglycinamidine synthase subunit PurS: MSTHT_0823; phosphoribosylformylglycinamidine synthase subunit PurQ / glutaminase: MSTHT_0822; phosphoribosylformylglycinamidine synthase subunit PurL: MSTHT_1481.
  2-(Formamido)-N1-(5'-phosphoribosyl)acetamidine <=> Aminoimidazole ribotide. ATP + 2-(Formamido)-N1-(5'-phosphoribosyl)acetamidine <=> ADP + Orthophosphate + Aminoimidazole ribotide (R04208, EC 6.3.3.1). Catalysed by phosphoribosylformylglycinamidine cyclo-ligase: MSTHT_1911.
  5-Carboxyamino-1-(5-phospho-D-ribosyl)imidazole <=> 1-(5-Phospho-D-ribosyl)-5-amino-4-imidazolecarboxylate (R07405, EC 5.4.99.18). Catalysed by 5-(carboxyamino)imidazole ribonucleotide mutase: MSTHT_0844.
  1-(5-Phospho-D-ribosyl)-5-amino-4-imidazolecarboxylate <=> 1-(5'-Phosphoribosyl)-5-amino-4-(N-succinocarboxamide)-imidazole. ATP + 1-(5-Phospho-D-ribosyl)-5-amino-4-imidazolecarboxylate + L-Aspartate <=> ADP + Orthophosphate + 1-(5'-Phosphoribosyl)-5-amino-4-(N-succinocarboxamide)-imidazole (R04591, EC 6.3.2.6). Catalysed by phosphoribosylaminoimidazole-succinocarboxamide synthase: MSTHT_1476.
  1-(5'-Phosphoribosyl)-5-amino-4-(N-succinocarboxamide)-imidazole <=> 1-(5'-Phosphoribosyl)-5-amino-4-imidazolecarboxamide. 1-(5'-Phosphoribosyl)-5-amino-4-(N-succinocarboxamide)-imidazole <=> Fumarate + 1-(5'-Phosphoribosyl)-5-amino-4-imidazolecarboxamide (R04559, EC 4.3.2.2). Catalysed by adenylosuccinate lyase: MSTHT_1544.
  1-(5'-Phosphoribosyl)-5-amino-4-imidazolecarboxamide <=> 1-(5'-Phosphoribosyl)-5-formamido-4-imidazolecarboxamide. 10-Formyltetrahydrofolate + 1-(5'-Phosphoribosyl)-5-amino-4-imidazolecarboxamide <=> Tetrahydrofolate + 1-(5'-Phosphoribosyl)-5-formamido-4-imidazolecarboxamide (R04560, EC 2.1.2.3). Catalysed by phosphoribosylaminoimidazolecarboxamide formyltransferase / IMP cyclohydrolase: MSTHT_1504.
  1-(5'-Phosphoribosyl)-5-amino-4-imidazolecarboxamide <=> 1-(5'-Phosphoribosyl)-5-formamido-4-imidazolecarboxamide. Formate + ATP + 1-(5'-Phosphoribosyl)-5-amino-4-imidazolecarboxamide <=> ADP + Orthophosphate + 1-(5'-Phosphoribosyl)-5-formamido-4-imidazolecarboxamide (R06975, EC 6.3.4.23). Catalysed by 5-formaminoimidazole-4-carboxamide-1-(beta)-D-ribofuranosyl 5'-monophosphate synthetase: MSTHT_1985, MSTHT_2423.
  Homoisocitrate <=> (Z)-But-1-ene-1,2,4-tricarboxylate. Homoisocitrate <=> (Z)-But-1-ene-1,2,4-tricarboxylate + H2O (R04371, EC 4.2.1.114). Catalysed by methanogen homoaconitase large subunit: MSTHT_2523; methanogen homoaconitase small subunit: MSTHT_2374.
  alpha-D-Glucose <=> alpha-D-Glucose 6-phosphate. alpha-D-Glucose + ADP <=> alpha-D-Glucose 6-phosphate + AMP (R09085, EC 2.7.1.147). Catalysed by ADP-dependent phosphofructokinase/glucokinase: MSTHT_1057, MSTHT_1058.
  UDP-glucose <=> D-Glucose 1-phosphate. UTP + D-Glucose 1-phosphate <=> Diphosphate + UDP-glucose (R00289, EC 2.7.7.9). Catalysed by UTP--glucose-1-phosphate uridylyltransferase: MSTHT_1699.
  UDP-glucose <=> Amylose. UDP-glucose + Amylose <=> UDP + Amylose (R00292, EC 2.4.1.11). Catalysed by glycogen synthase: MSTHT_0729, MSTHT_1191.
  D-Fructose <=> D-Fructose 6-phosphate. ATP + D-Fructose <=> ADP + D-Fructose 6-phosphate (R00760, EC 2.7.1.4). Catalysed by fructokinase: MSTHT_0455.

## Other genes on the map
  MSTHT_2122: Pyruvate,phosphate dikinase [K01006; EC 2.7.9.1]

## Modules complete in this genome
  Valine/isoleucine biosynthesis, pyruvate => valine / 2-oxobutanoate => isoleucine (M00019)
  Cysteine biosynthesis, serine => cysteine (M00021)
  Tryptophan biosynthesis, chorismate => tryptophan (M00023)
  C10-C20 isoprenoid biosynthesis, bacteria (M00364)
  C10-C20 isoprenoid biosynthesis, archaea (M00365)
  Leucine biosynthesis, 2-oxoisovalerate => 2-oxoisocaproate (M00432)
  C5 isoprenoid biosynthesis, mevalonate pathway, archaea (M00849)
  Heme biosynthesis, archaea, siroheme => heme (M00847)
  dTDP-L-Rha biosynthesis, Glc-1P => dTDP-L-Rha (M00793)

## Related pathways
  Glycolysis / Gluconeogenesis; Citrate cycle (TCA cycle); Pentose phosphate pathway; Ubiquinone and other terpenoid-quinone biosynthesis; Arginine biosynthesis; Purine metabolism; Alanine, aspartate and glutamate metabolism; Glycine, serine and threonine metabolism; Monobactam biosynthesis; Cysteine and methionine metabolism; Valine, leucine and isoleucine degradation; Valine, leucine and isoleucine biosynthesis; Lysine biosynthesis; Carbapenem biosynthesis; Histidine metabolism; Tryptophan metabolism; Phenylalanine, tyrosine and tryptophan biosynthesis; Novobiocin biosynthesis; Starch and sucrose metabolism; Streptomycin biosynthesis; Polyketide sugar unit biosynthesis; Acarbose and validamycin biosynthesis; Glycerophospholipid metabolism; Glyoxylate and dicarboxylate metabolism; Butanoate metabolism; Riboflavin metabolism; Pantothenate and CoA biosynthesis; Porphyrin metabolism; Terpenoid backbone biosynthesis; Biosynthesis of various plant secondary metabolites
